One subsystem of 161879.0 (lanl/friendlyNets), a genome-scale metabolic model of Corynebacterium kroppenstedtii: 3 reactions and 3 genes.
The model file names no subsystems; reactions are grouped by the subsystem or pathway that their identifiers have in BiGG, VMH, KEGG or MetaCyc, so a group may be only a fragment of its pathway.

1. isocitrate glyoxylate-lyase (succinate-forming), EC 4.1.3.1
   Isocitrate <=> Succinate + Glyoxalate  (cytosol)
   Genes: QRQ65659.1

2. hydrogen-peroxide:hydrogen-peroxide oxidoreductase, EC 1.11.1.21, 1.11.1.6
   2 H2O + O2 => 2 H2O2  (cytosol)
   Genes: QRQ65368.1

3. Glycolate:oxygen 2-oxidoreductase, EC 1.1.3.15
   Glycolate + O2 => H2O2 + Glyoxalate  (cytosol)
   Genes: QRQ64603.1

Genes: QRQ65659.1, QRQ65368.1, QRQ64603.1

Subsystem: Glyoxylate and dicarboxylate metabolism